One subsystem of Mada85 (Talon-Jost/SynCom), a genome-scale metabolic model of an organism or community that the file does not name: 20 reactions and 16 genes.

reaction | equation | compartment | EC | gene rule | PMID
(S)-Malate:CoA ligase (ADP-forming) | ATP + CoA + L-Malate -> Phosphate + ADP + Malyl-CoA | cytosol | 6.2.1.9 | gnl_DSMZ_unitig_0_quiver_consensus_2493931_2492789 | -
(3S)-3-carboxy-3-hydroxypropanoyl-CoA glyoxylate-lyase (acetyl-CoA-forming) | Malyl-CoA <-> Glyoxalate + Acetyl-CoA | cytosol | 4.1.3.24 | gnl_DSMZ_unitig_0_quiver_consensus_699763_700818 | -
Acetyl-CoA:acetyl-CoA C-acetyltransferase | 2 Acetyl-CoA <-> CoA + Acetoacetyl-CoA | cytosol | 2.3.1.16, 2.3.1.9 | gnl_DSMZ_unitig_0_quiver_consensus_118994_117825 or gnl_DSMZ_unitig_0_quiver_consensus_1453431_1452274 or gnl_DSMZ_unitig_0_quiver_consensus_1499749_1500939 or gnl_DSMZ_unitig_0_quiver_consensus_3282040_3280847 or gnl_DSMZ_unitig_0_quiver_consensus_40658_41860 or gnl_DSMZ_unitig_0_quiver_consensus_521762_522949 | -
(R)-3-Hydroxybutanoyl-CoA:NADP+ oxidoreductase | H+ + NADPH + Acetoacetyl-CoA -> NADP + (R)-3-Hydroxybutanoyl-CoA | cytosol | 1.1.1.36 | gnl_DSMZ_unitig_0_quiver_consensus_3280824_3278668 or gnl_DSMZ_unitig_0_quiver_consensus_41899_44052 | -
(3R)-3-Hydroxybutanoyl-CoA hydro-lyase | (R)-3-Hydroxybutanoyl-CoA <-> H2O + Crotonyl-CoA | cytosol | 4.2.1.55 | gnl_DSMZ_unitig_0_quiver_consensus_893331_894056 | -
(S)-3-Hydroxybutanoyl-CoA hydro-lyase | (S)-3-Hydroxybutyryl-CoA <-> H2O + Crotonyl-CoA | cytosol | 4.2.1.55 | gnl_DSMZ_unitig_0_quiver_consensus_893331_894056 | -
rxn03874 | H2O + H+ + Crotonyl-CoA <-> 3-Hydroxybutanoyl-CoA | cytosol | 4.2.1.55 | gnl_DSMZ_unitig_0_quiver_consensus_893331_894056 | -
ethylmalonyl-CoA:NADP+ oxidoreductase (decarboxylating) | 5 H+ + CO2 + NADPH + Crotonyl-CoA -> NADP + Ethylmalonyl-CoA | cytosol | 1.3.1.85 | gnl_DSMZ_unitig_0_quiver_consensus_869636_868491 | -
(S)-3-Hydroxybutanoyl-CoA:NADP+ oxidoreductase | 2 H+ + NADPH + Acetoacetyl-CoA -> NADP + 3-Hydroxybutanoyl-CoA | cytosol | 1.1.1.36 | gnl_DSMZ_unitig_0_quiver_consensus_3280824_3278668 or gnl_DSMZ_unitig_0_quiver_consensus_41899_44052 or gnl_DSMZ_unitig_0_quiver_consensus_2365080_2365853 | -
3_Hydroxybutyryl_CoA_reductase | NAD + M_3_Hydroxybutyryl_CoA <-> 2 H+ + NADH + Acetoacetyl-CoA | cytosol | 1.1.1.36 | gnl_DSMZ_unitig_0_quiver_consensus_3280824_3278668 or gnl_DSMZ_unitig_0_quiver_consensus_41899_44052 | -
butanoyl-CoA:acetyl-CoA C-butanoyltransferase | Acetyl-CoA + Butyryl-CoA <-> CoA + 3-Oxohexanoyl-CoA | cytosol | 2.3.1.9, 2.3.1.16 | gnl_DSMZ_unitig_0_quiver_consensus_1499749_1501008 or gnl_DSMZ_unitig_0_quiver_consensus_2292460_2293506 | -
(3R)-3-Hydroxyacyl-CoA:NADP+ oxidoreductase | H+ + NADPH + 3-Oxohexanoyl-CoA <-> NADP + (R)-Hydroxyhexanoyl-CoA | cytosol | 1.1.1.36 | gnl_DSMZ_unitig_0_quiver_consensus_3280824_3278668 or gnl_DSMZ_unitig_0_quiver_consensus_41899_44052 | -
L-erythro-3-Methylmalyl-CoA glyoxylate-lyase (propanoyl-CoA-forming) | H+ + Glyoxalate + Propionyl-CoA <-> L-erythro-3-Methylmalyl-CoA | cytosol | 4.1.3.24 | gnl_DSMZ_unitig_0_quiver_consensus_699763_700818 | -
rxn03440 | L-erythro-3-Methylmalyl-CoA <-> H2O + Mesaconyl-CoA | cytosol | 4.2.1.148 | gnl_DSMZ_unitig_0_quiver_consensus_709535_708495 | -
Methylmalonyl-CoA epimerase | L-methylmalonyl-CoA <-> D-methylmalonyl-CoA | cytosol | 5.1.99.1 | - | -
(3R)-3-Hydroxyacyl-CoA:NADP+ oxidoreductase | NADP + (R)-3-Hydroxyacyl-CoA <-> H+ + NADPH + 3-Oxoacyl-CoA | cytosol | 1.1.1.36 | gnl_DSMZ_unitig_0_quiver_consensus_3280824_3278668 or gnl_DSMZ_unitig_0_quiver_consensus_41899_44052 | -
(3R)-3-Hydroxyacyl-CoA:NADP+ oxidoreductase | H+ + NADPH + 3-Oxodecanoyl-CoA <-> NADP + (R)-Hydroxydecanoyl-CoA | cytosol | 1.1.1.36 | gnl_DSMZ_unitig_0_quiver_consensus_3280824_3278668 or gnl_DSMZ_unitig_0_quiver_consensus_41899_44052 | -
(R)-Hydroxyacyl-CoA:NADP oxidoreductase | H+ + NADPH + 3-Oxododecanoyl-CoA <-> NADP + (R)-3-Hydroxydodecanoyl-CoA | cytosol | 1.1.1.36 | gnl_DSMZ_unitig_0_quiver_consensus_3280824_3278668 or gnl_DSMZ_unitig_0_quiver_consensus_41899_44052 | -
(3R)-3-Hydroxyacyl-CoA:NADP+ oxidoreductase | H+ + NADPH + 3-Oxotetradecanoyl-CoA <-> NADP + (R)-3-hydroxytetradecanoyl-coa | cytosol | 1.1.1.36 | gnl_DSMZ_unitig_0_quiver_consensus_3280824_3278668 or gnl_DSMZ_unitig_0_quiver_consensus_41899_44052 | -
(3R)-3-Hydroxyacyl-CoA:NADP+ oxidoreductase | H+ + NADPH + 3-Oxooctanoyl-CoA <-> NADP + (R)-Hydroxyoctanoyl-CoA | cytosol | 1.1.1.36 | gnl_DSMZ_unitig_0_quiver_consensus_3280824_3278668 or gnl_DSMZ_unitig_0_quiver_consensus_41899_44052 | -

Subsystem: ethylmalonyl-CoA pathway